Reactions with no subsystem in an organism or community that the file does not name (part 27 of 112)
Subsystem of pcSecKmarx (edkerk/pcSecYeastSpecies), a genome-scale metabolic model of an organism or community that the file does not name. It holds 17112 reactions and 738 genes.

- 3 GDP-alpha-D-mannose[Golgi] + KLMA 30485 GPI G6 OG M1 M8 GNG G1[Golgi] -> 3 GDP[Golgi] + KLMA 30485 GPI G6 OG M1 M8 GNG G2[Golgi] in the Golgi. KLMA 30485 GPI G6 OG M1 M8 GLNG Golgi N linked glycosylation II sec MPOLI complex, no gene assigned.
- 23.4 GDP-alpha-D-mannose[Golgi] + KLMA 30485 GPI G6 OG M1 M8 GNG G2[Golgi] -> 23.4 GDP[Golgi] + KLMA 30485 GPI G6 OG M1 M8 GNG G3[Golgi] in the Golgi. KLMA 30485 GPI G6 OG M1 M8 GLNG Golgi N linked glycosylation III sec MPoLII complex, no gene assigned.
- 3 GDP-alpha-D-mannose[Golgi] + KLMA 30485 GPI G6 OG M1 M8 GNG G3[Golgi] -> 3 GDP[Golgi] + KLMA 30485 GPI G6 OG M1 M8 GNG G4[Golgi] in the Golgi. KLMA 30485 GPI G6 OG M1 M8 GLNG Golgi N linked glycosylation II sec Mnn1p Mnn2p Mnn5p complex, no gene assigned.
- 3 GDP-alpha-D-mannose[Golgi] + KLMA 30485 GPI G6 OG M1 M8 GNG G4[Golgi] -> 3 GDP[Golgi] + KLMA 30485 GPI G6 OG M1 M8 GNG G4 GOG G1[Golgi] in the Golgi. KLMA 30485 GPI G6 OG M1 M8 GNG G4 GLOG Golgi O linked manosylation I sec Kre2p ktr1p ktr3p complex, no gene assigned.
- 2 GDP-alpha-D-mannose[Golgi] + KLMA 30485 GPI G6 OG M1 M8 GNG G4 GOG G1[Golgi] -> 2 GDP[Golgi] + KLMA 30485 GPI G6 OG M1 M8 GNG G4 GOG G2[Golgi] in the Golgi. KLMA 30485 GPI G6 OG M1 M8 GNG G4 GLOG Golgi O linked manosylation II sec Mnn1p complex, no gene assigned.
- KLMA 30485 GPI G6 OG M1 M8 GNG G4 GOG G2[Golgi] -> KLMA 30485 GPI G6 OG M1 M8 GNG G4 GOG G2 mature[Golgi] in the Golgi. KLMA_30485_GPI_G6_OG_M1_M8_GNG_G4_GOG_G2 Mature, no gene assigned.
- KLMA_30497_misf -> KLMA_30497_misf_G1 in the endoplasmic reticulum. KLMA_30497_ERAD2B, no gene assigned.
- KLMA_30497_misf_G1 -> KLMA_30497_misf_G2 in the endoplasmic reticulum. KLMA_30497_ER no real function3, no gene assigned.
- KLMA_30497_misf_G2 -> KLMA_30497_misf_G3 in the endoplasmic reticulum. KLMA_30497_ER no real function4, no gene assigned.
- KLMA_30497_misf_G3 -> KLMA_30497_misf_G4 in the endoplasmic reticulum. KLMA 30497 GPImisfoldII, no gene assigned.
- KLMA_30497_misf_G4 -> KLMA_30497_misf_G5 in the endoplasmic reticulum. KLMA_30497_Survaliancecplx formation of misfoled protein_Yos9p_Hrd3p_Hrd1p_Usa1p_Der1p, no gene assigned.
- KLMA 30497 misf G6 -> KLMA 30497 misfolding in the cytoplasm. KLMA 30497 ERAD sec Dsk2p Rad23p Uba1p complex, no gene assigned.
- KLMA 30497 misfolding -> KLMA 30497 subunit in the cytoplasm. KLMA_30497_degradation_misfolding_c, no gene assigned.
- 2355 ATP + 2355 H2O + KLMA 30497 subunit -> 2355 H+ + 2355 ADP + 2355 phosphate + 71 L-glycine + 177 L-serine + 80 L-glutamate + 50 L-glutamine + 91 L-aspartate + 67 L-alanine + 110 L-asparagine + 73 L-arginine + 102 L-threonine + 24 L-cysteine + 42 L-tryptophan + 52 L-methionine + 203 L-leucine + 103 L-valine + 158 L-isoleucine + 124 L-lysine + 55 L-proline + 41 L-histidine + 120 L-phenylalanine + 70 L-tyrosine in the cytoplasm. r_KLMA_30497_subunit_degradation, no gene assigned.
- KLMA_30497_misf -> KLMA_30497_misf2 in the endoplasmic reticulum. KLMA_30497_cycle_accumulation, no gene assigned.
- KLMA_30497[Golgi] -> KLMA 30497 mature[Golgi] in the Golgi. KLMA_30497 Mature, no gene assigned.
- KLMA_30505_M9_misf -> KLMA_30505_M9_misf_G1 in the endoplasmic reticulum. KLMA 30505 M9 ERAD2B, no gene assigned.
- KLMA_30505_M9_misf_G3 -> KLMA_30505_M9_misf_G4 in the endoplasmic reticulum. KLMA 30505 M9 GPImisfoldII, no gene assigned.
- KLMA_30505_M9_misf_G4 -> KLMA_30505_M9_misf_G5 in the endoplasmic reticulum. KLMA 30505 M9 sec Cue1p Ubc6p Ubc7p Hrd1p Hrd3p Der1p complex, no gene assigned.
- KLMA_30505_M9_misf_G4 -> KLMA_30505_M9_misf_G5 in the endoplasmic reticulum. KLMA 30505 M9 ERADM2 sec Cue1p Ubc6p Ubc7p Doa10p complex, no gene assigned.
- KLMA 30505 misfolding -> KLMA 30505 subunit in the cytoplasm. KLMA_30505_degradation_misfolding_c, no gene assigned.
- 679 ATP + 679 H2O + KLMA 30505 subunit -> 679 H+ + 679 ADP + 679 phosphate + 33 L-glycine + 45 L-serine + 28 L-glutamate + 9 L-glutamine + 40 L-aspartate + 37 L-alanine + 27 L-asparagine + 23 L-arginine + 45 L-threonine + 16 L-cysteine + 12 L-tryptophan + 8 L-methionine + 37 L-leucine + 31 L-valine + 31 L-isoleucine + 25 L-lysine + 23 L-proline + 18 L-histidine + 16 L-phenylalanine + 20 L-tyrosine in the cytoplasm. r_KLMA_30505_subunit_degradation, no gene assigned.
- KLMA_30505_M9_misf -> KLMA_30505_M9_misf2 in the endoplasmic reticulum. KLMA 30505 M9 cycle accumulation, no gene assigned.
- 5 GDP-alpha-D-mannose[Golgi] + KLMA 30505 M8[Golgi] -> 5 GDP[Golgi] + KLMA 30505 M8 GNG G1[Golgi] in the Golgi. KLMA 30505 M8 GLNG Golgi N linked glycosylation I sec Och1p complex, no gene assigned.
- 5 GDP-alpha-D-mannose[Golgi] + KLMA 30505 M8 GNG G1[Golgi] -> 5 GDP[Golgi] + KLMA 30505 M8 GNG G2[Golgi] in the Golgi. KLMA 30505 M8 GLNG Golgi N linked glycosylation II sec MPOLI complex, no gene assigned.
- 39 GDP-alpha-D-mannose[Golgi] + KLMA 30505 M8 GNG G2[Golgi] -> 39 GDP[Golgi] + KLMA 30505 M8 GNG G3[Golgi] in the Golgi. KLMA 30505 M8 GLNG Golgi N linked glycosylation III sec MPoLII complex, no gene assigned.
- 5 GDP-alpha-D-mannose[Golgi] + KLMA 30505 M8 GNG G3[Golgi] -> 5 GDP[Golgi] + KLMA 30505 M8 GNG G4[Golgi] in the Golgi. KLMA 30505 M8 GLNG Golgi N linked glycosylation II sec Mnn1p Mnn2p Mnn5p complex, no gene assigned.
- KLMA 30505 M8 GNG G4[Golgi] -> KLMA 30505 M8 GNG G4 mature[Golgi] in the Golgi. KLMA_30505_M8_GNG_G4 Mature, no gene assigned.
- KLMA_30505_mature -> KLMA_30505_folding in the endoplasmic reticulum. KLMA_30505_M8_GNG_G4_mature_GLER3_final demand, no gene assigned.
- KLMA_30509_misf -> KLMA_30509_misf_G1 in the endoplasmic reticulum. KLMA_30509_ERAD2B, no gene assigned.
- KLMA_30509_misf_G1 -> KLMA_30509_misf_G2 in the endoplasmic reticulum. KLMA_30509_ER no real function3, no gene assigned.
- KLMA_30509_misf_G2 -> KLMA_30509_misf_G3 in the endoplasmic reticulum. KLMA_30509_ER no real function4, no gene assigned.
- KLMA_30509_misf_G3 -> KLMA_30509_misf_G4 in the endoplasmic reticulum. KLMA 30509 GPImisfoldII, no gene assigned.
- KLMA_30509_misf_G4 -> KLMA_30509_misf_G5 in the endoplasmic reticulum. KLMA_30509_Survaliancecplx formation of misfoled protein_Yos9p_Hrd3p_Hrd1p_Usa1p_Der1p, no gene assigned.
- KLMA 30509 misf G6 -> KLMA 30509 misfolding in the cytoplasm. KLMA 30509 ERAD sec Dsk2p Rad23p Uba1p complex, no gene assigned.
- KLMA 30509 misfolding -> KLMA 30509 subunit in the cytoplasm. KLMA_30509_degradation_misfolding_c, no gene assigned.
- 718 ATP + 718 H2O + KLMA 30509 subunit -> 718 H+ + 718 ADP + 718 phosphate + 45 L-glycine + 55 L-serine + 21 L-glutamate + 8 L-glutamine + 12 L-aspartate + 50 L-alanine + 25 L-asparagine + 12 L-arginine + 34 L-threonine + 17 L-cysteine + 14 L-tryptophan + 14 L-methionine + 55 L-leucine + 47 L-valine + 35 L-isoleucine + 22 L-lysine + 17 L-proline + 9 L-histidine + 43 L-phenylalanine + 19 L-tyrosine in the cytoplasm. r_KLMA_30509_subunit_degradation, no gene assigned.
- KLMA_30509_misf -> KLMA_30509_misf2 in the endoplasmic reticulum. KLMA_30509_cycle_accumulation, no gene assigned.
- KLMA_30509[Golgi] -> KLMA 30509 mature[Golgi] in the Golgi. KLMA_30509 Mature, no gene assigned.
- KLMA 30527 peptide -> KLMA 30527 folding in the mitochondrion. KLMA_30527 folding into m, no gene assigned.
- KLMA 30527 folding -> KLMA 30527 misfolding in the mitochondrion. KLMA_30527 Misfolding, no gene assigned.
- KLMA 30527 misfolding -> KLMA 30527 subunit in the mitochondrion. KLMA_30527 Misfolding, no gene assigned.
- KLMA 30530 peptide -> KLMA 30530 folding in the mitochondrion. KLMA_30530 folding into m, no gene assigned.
- KLMA 30530 folding -> KLMA 30530 misfolding in the mitochondrion. KLMA_30530 Misfolding, no gene assigned.
- KLMA 30530 misfolding -> KLMA 30530 subunit in the mitochondrion. KLMA_30530 Misfolding, no gene assigned.
- KLMA_30539_M9_misf -> KLMA_30539_M9_misf_G1 in the endoplasmic reticulum. KLMA 30539 M9 ERAD2B, no gene assigned.
- KLMA_30539_M9_misf_G3 -> KLMA_30539_M9_misf_G4 in the endoplasmic reticulum. KLMA 30539 M9 GPImisfoldII, no gene assigned.
- KLMA_30539_M9_misf_G4 -> KLMA_30539_M9_misf_G5 in the endoplasmic reticulum. KLMA 30539 M9 sec Cue1p Ubc6p Ubc7p Hrd1p Hrd3p Der1p complex, no gene assigned.
- KLMA_30539_M9_misf_G4 -> KLMA_30539_M9_misf_G5 in the endoplasmic reticulum. KLMA 30539 M9 ERADM2 sec Cue1p Ubc6p Ubc7p Doa10p complex, no gene assigned.
- KLMA 30539 misfolding -> KLMA 30539 subunit in the cytoplasm. KLMA_30539_degradation_misfolding_c, no gene assigned.
- 811 ATP + 811 H2O + KLMA 30539 subunit -> 811 H+ + 811 ADP + 811 phosphate + 24 L-glycine + 66 L-serine + 34 L-glutamate + 22 L-glutamine + 31 L-aspartate + 30 L-alanine + 35 L-asparagine + 25 L-arginine + 22 L-threonine + 5 L-cysteine + 15 L-tryptophan + 14 L-methionine + 84 L-leucine + 46 L-valine + 35 L-isoleucine + 29 L-lysine + 16 L-proline + 16 L-histidine + 51 L-phenylalanine + 25 L-tyrosine in the cytoplasm. r_KLMA_30539_subunit_degradation, no gene assigned.
- KLMA_30539_M9_misf -> KLMA_30539_M9_misf2 in the endoplasmic reticulum. KLMA 30539 M9 cycle accumulation, no gene assigned.
- 6 GDP-alpha-D-mannose[Golgi] + KLMA 30539 M8[Golgi] -> 6 GDP[Golgi] + KLMA 30539 M8 GNG G1[Golgi] in the Golgi. KLMA 30539 M8 GLNG Golgi N linked glycosylation I sec Och1p complex, no gene assigned.
- 6 GDP-alpha-D-mannose[Golgi] + KLMA 30539 M8 GNG G1[Golgi] -> 6 GDP[Golgi] + KLMA 30539 M8 GNG G2[Golgi] in the Golgi. KLMA 30539 M8 GLNG Golgi N linked glycosylation II sec MPOLI complex, no gene assigned.
- 46.8 GDP-alpha-D-mannose[Golgi] + KLMA 30539 M8 GNG G2[Golgi] -> 46.8 GDP[Golgi] + KLMA 30539 M8 GNG G3[Golgi] in the Golgi. KLMA 30539 M8 GLNG Golgi N linked glycosylation III sec MPoLII complex, no gene assigned.
- 6 GDP-alpha-D-mannose[Golgi] + KLMA 30539 M8 GNG G3[Golgi] -> 6 GDP[Golgi] + KLMA 30539 M8 GNG G4[Golgi] in the Golgi. KLMA 30539 M8 GLNG Golgi N linked glycosylation II sec Mnn1p Mnn2p Mnn5p complex, no gene assigned.
- KLMA 30539 M8 GNG G4[Golgi] -> KLMA 30539 M8 GNG G4 mature[Golgi] in the Golgi. KLMA_30539_M8_GNG_G4 Mature, no gene assigned.
- KLMA_30539_mature -> KLMA_30539_folding in the endoplasmic reticulum. KLMA_30539_M8_GNG_G4_mature_GLER3_final demand, no gene assigned.
- KLMA_30545_M9_misf -> KLMA_30545_M9_misf_G1 in the endoplasmic reticulum. KLMA 30545 M9 ERAD2B, no gene assigned.
- KLMA_30545_M9_misf_G3 -> KLMA_30545_M9_misf_G4 in the endoplasmic reticulum. KLMA 30545 M9 GPImisfoldII, no gene assigned.
- KLMA_30545_M9_misf_G4 -> KLMA_30545_M9_misf_G5 in the endoplasmic reticulum. KLMA_30545_M9_Survaliancecplx formation of misfoled protein_Yos9p_Hrd3p_Hrd1p_Usa1p_Der1p, no gene assigned.
- KLMA 30545 misfolding -> KLMA 30545 subunit in the cytoplasm. KLMA_30545_degradation_misfolding_c, no gene assigned.
- 473 ATP + 473 H2O + KLMA 30545 subunit -> 473 H+ + 473 ADP + 473 phosphate + 27 L-glycine + 21 L-serine + 22 L-glutamate + 16 L-glutamine + 19 L-aspartate + 16 L-alanine + 30 L-asparagine + 11 L-arginine + 18 L-threonine + 9 L-cysteine + 8 L-methionine + 44 L-leucine + 24 L-valine + 27 L-isoleucine + 25 L-lysine + 12 L-proline + 7 L-histidine + 16 L-phenylalanine + 13 L-tyrosine in the cytoplasm. r_KLMA_30545_subunit_degradation, no gene assigned.
- KLMA_30545_M9_misf -> KLMA_30545_M9_misf2 in the endoplasmic reticulum. KLMA 30545 M9 cycle accumulation, no gene assigned.
- 5 GDP-alpha-D-mannose[Golgi] + KLMA 30545 M8[Golgi] -> 5 GDP[Golgi] + KLMA 30545 M8 GNG G1[Golgi] in the Golgi. KLMA 30545 M8 GLNG Golgi N linked glycosylation I sec Och1p complex, no gene assigned.
- 5 GDP-alpha-D-mannose[Golgi] + KLMA 30545 M8 GNG G1[Golgi] -> 5 GDP[Golgi] + KLMA 30545 M8 GNG G2[Golgi] in the Golgi. KLMA 30545 M8 GLNG Golgi N linked glycosylation II sec MPOLI complex, no gene assigned.
- 39 GDP-alpha-D-mannose[Golgi] + KLMA 30545 M8 GNG G2[Golgi] -> 39 GDP[Golgi] + KLMA 30545 M8 GNG G3[Golgi] in the Golgi. KLMA 30545 M8 GLNG Golgi N linked glycosylation III sec MPoLII complex, no gene assigned.
- 5 GDP-alpha-D-mannose[Golgi] + KLMA 30545 M8 GNG G3[Golgi] -> 5 GDP[Golgi] + KLMA 30545 M8 GNG G4[Golgi] in the Golgi. KLMA 30545 M8 GLNG Golgi N linked glycosylation II sec Mnn1p Mnn2p Mnn5p complex, no gene assigned.
- KLMA 30545 M8 GNG G4[Golgi] -> KLMA 30545 M8 GNG G4 mature[Golgi] in the Golgi. KLMA_30545_M8_GNG_G4 Mature, no gene assigned.
- KLMA_30583_misf -> KLMA_30583_misf_G1 in the endoplasmic reticulum. KLMA_30583_ERAD2B, no gene assigned.
- KLMA_30583_misf_G1 -> KLMA_30583_misf_G2 in the endoplasmic reticulum. KLMA_30583_ER no real function3, no gene assigned.
- KLMA_30583_misf_G2 -> KLMA_30583_misf_G3 in the endoplasmic reticulum. KLMA_30583_ER no real function4, no gene assigned.
- KLMA_30583_misf_G3 -> KLMA_30583_misf_G4 in the endoplasmic reticulum. KLMA 30583 GPImisfoldII, no gene assigned.
- KLMA_30583_misf_G4 -> KLMA_30583_misf_G5 in the endoplasmic reticulum. KLMA_30583_Survaliancecplx formation of misfoled protein_Yos9p_Hrd3p_Hrd1p_Usa1p_Der1p, no gene assigned.
- KLMA 30583 misf G6 -> KLMA 30583 misfolding in the cytoplasm. KLMA 30583 ERAD sec Dsk2p Rad23p Uba1p complex, no gene assigned.
- KLMA 30583 misfolding -> KLMA 30583 subunit in the cytoplasm. KLMA_30583_degradation_misfolding_c, no gene assigned.
- 780 ATP + 780 H2O + KLMA 30583 subunit -> 780 H+ + 780 ADP + 780 phosphate + 39 L-glycine + 49 L-serine + 29 L-glutamate + 17 L-glutamine + 28 L-aspartate + 52 L-alanine + 18 L-asparagine + 22 L-arginine + 28 L-threonine + 9 L-cysteine + 5 L-tryptophan + 17 L-methionine + 70 L-leucine + 47 L-valine + 53 L-isoleucine + 34 L-lysine + 24 L-proline + 9 L-histidine + 27 L-phenylalanine + 24 L-tyrosine in the cytoplasm. r_KLMA_30583_subunit_degradation, no gene assigned.
- KLMA_30583_misf -> KLMA_30583_misf2 in the endoplasmic reticulum. KLMA_30583_cycle_accumulation, no gene assigned.
- KLMA_30583[Golgi] -> KLMA 30583 mature[Golgi] in the Golgi. KLMA_30583 Mature, no gene assigned.
- KLMA_30595_misf -> KLMA_30595_misf_G1 in the endoplasmic reticulum. KLMA_30595_ERAD2B, no gene assigned.
- KLMA_30595_misf_G1 -> KLMA_30595_misf_G2 in the endoplasmic reticulum. KLMA_30595_ER no real function3, no gene assigned.
- KLMA_30595_misf_G2 -> KLMA_30595_misf_G3 in the endoplasmic reticulum. KLMA_30595_ER no real function4, no gene assigned.
- KLMA_30595_misf_G3 -> KLMA_30595_misf_G4 in the endoplasmic reticulum. KLMA 30595 GPImisfoldII, no gene assigned.
- KLMA_30595_misf_G4 -> KLMA_30595_misf_G5 in the endoplasmic reticulum. KLMA_30595_Survaliancecplx formation of misfoled protein_Yos9p_Hrd3p_Hrd1p_Usa1p_Der1p, no gene assigned.
- KLMA 30595 misf G6 -> KLMA 30595 misfolding in the cytoplasm. KLMA 30595 ERAD sec Dsk2p Rad23p Uba1p complex, no gene assigned.
- KLMA 30595 misfolding -> KLMA 30595 subunit in the cytoplasm. KLMA_30595_degradation_misfolding_c, no gene assigned.
- 859 ATP + 859 H2O + KLMA 30595 subunit -> 859 H+ + 859 ADP + 859 phosphate + 29 L-glycine + 50 L-serine + 36 L-glutamate + 21 L-glutamine + 51 L-aspartate + 27 L-alanine + 36 L-asparagine + 27 L-arginine + 41 L-threonine + 14 L-cysteine + 8 L-tryptophan + 12 L-methionine + 78 L-leucine + 43 L-valine + 43 L-isoleucine + 46 L-lysine + 30 L-proline + 8 L-histidine + 37 L-phenylalanine + 25 L-tyrosine in the cytoplasm. r_KLMA_30595_subunit_degradation, no gene assigned.
- KLMA_30595_misf -> KLMA_30595_misf2 in the endoplasmic reticulum. KLMA_30595_cycle_accumulation, no gene assigned.
- KLMA_30595[Golgi] -> KLMA 30595 mature[Golgi] in the Golgi. KLMA_30595 Mature, no gene assigned.
- KLMA_30601_misf -> KLMA_30601_misf_G1 in the endoplasmic reticulum. KLMA_30601_ERAD2B, no gene assigned.
- KLMA_30601_misf_G1 -> KLMA_30601_misf_G2 in the endoplasmic reticulum. KLMA_30601_ER no real function3, no gene assigned.
- KLMA_30601_misf_G2 -> KLMA_30601_misf_G3 in the endoplasmic reticulum. KLMA_30601_ER no real function4, no gene assigned.
- KLMA_30601_misf_G3 -> KLMA_30601_misf_G4 in the endoplasmic reticulum. KLMA 30601 GPImisfoldII, no gene assigned.
- KLMA_30601_misf_G4 -> KLMA_30601_misf_G5 in the endoplasmic reticulum. KLMA_30601_Survaliancecplx formation of misfoled protein_Yos9p_Hrd3p_Hrd1p_Usa1p_Der1p, no gene assigned.
- KLMA 30601 misf G6 -> KLMA 30601 misfolding in the cytoplasm. KLMA 30601 ERAD sec Dsk2p Rad23p Uba1p complex, no gene assigned.
- KLMA 30601 misfolding -> KLMA 30601 subunit in the cytoplasm. KLMA_30601_degradation_misfolding_c, no gene assigned.
- 718 ATP + 718 H2O + KLMA 30601 subunit -> 718 H+ + 718 ADP + 718 phosphate + 54 L-glycine + 50 L-serine + 24 L-glutamate + 12 L-glutamine + 18 L-aspartate + 49 L-alanine + 21 L-asparagine + 17 L-arginine + 33 L-threonine + 6 L-cysteine + 12 L-tryptophan + 9 L-methionine + 57 L-leucine + 28 L-valine + 44 L-isoleucine + 29 L-lysine + 19 L-proline + 5 L-histidine + 45 L-phenylalanine + 22 L-tyrosine in the cytoplasm. r_KLMA_30601_subunit_degradation, no gene assigned.
- KLMA_30601_misf -> KLMA_30601_misf2 in the endoplasmic reticulum. KLMA_30601_cycle_accumulation, no gene assigned.
- KLMA_30601[Golgi] -> KLMA 30601 mature[Golgi] in the Golgi. KLMA_30601 Mature, no gene assigned.
- KLMA_30607_misf -> KLMA_30607_misf_G1 in the endoplasmic reticulum. KLMA_30607_ERAD2B, no gene assigned.
- KLMA_30607_misf_G1 -> KLMA_30607_misf_G2 in the endoplasmic reticulum. KLMA_30607_ER no real function3, no gene assigned.
- KLMA_30607_misf_G2 -> KLMA_30607_misf_G3 in the endoplasmic reticulum. KLMA_30607_ER no real function4, no gene assigned.
- KLMA_30607_misf_G3 -> KLMA_30607_misf_G4 in the endoplasmic reticulum. KLMA 30607 GPImisfoldII, no gene assigned.
- KLMA_30607_misf_G4 -> KLMA_30607_misf_G5 in the endoplasmic reticulum. KLMA_30607_Survaliancecplx formation of misfoled protein_Yos9p_Hrd3p_Hrd1p_Usa1p_Der1p, no gene assigned.
- KLMA 30607 misf G6 -> KLMA 30607 misfolding in the cytoplasm. KLMA 30607 ERAD sec Dsk2p Rad23p Uba1p complex, no gene assigned.
- KLMA 30607 misfolding -> KLMA 30607 subunit in the cytoplasm. KLMA_30607_degradation_misfolding_c, no gene assigned.
- 877 ATP + 877 H2O + KLMA 30607 subunit -> 877 H+ + 877 ADP + 877 phosphate + 50 L-glycine + 76 L-serine + 26 L-glutamate + 22 L-glutamine + 31 L-aspartate + 35 L-alanine + 30 L-asparagine + 31 L-arginine + 36 L-threonine + 5 L-cysteine + 15 L-tryptophan + 19 L-methionine + 67 L-leucine + 47 L-valine + 55 L-isoleucine + 31 L-lysine + 32 L-proline + 13 L-histidine + 32 L-phenylalanine + 23 L-tyrosine in the cytoplasm. r_KLMA_30607_subunit_degradation, no gene assigned.
- KLMA_30607_misf -> KLMA_30607_misf2 in the endoplasmic reticulum. KLMA_30607_cycle_accumulation, no gene assigned.
- KLMA_30607[Golgi] -> KLMA 30607 mature[Golgi] in the Golgi. KLMA_30607 Mature, no gene assigned.
- KLMA_30617_M9_misf -> KLMA_30617_M9_misf_G1 in the endoplasmic reticulum. KLMA 30617 M9 ERAD2B, no gene assigned.
- KLMA_30617_M9_misf_G3 -> KLMA_30617_M9_misf_G4 in the endoplasmic reticulum. KLMA 30617 M9 GPImisfoldII, no gene assigned.
- KLMA_30617_M9_misf_G4 -> KLMA_30617_M9_misf_G5 in the endoplasmic reticulum. KLMA_30617_M9_Survaliancecplx formation of misfoled protein_Yos9p_Hrd3p_Hrd1p_Usa1p_Der1p, no gene assigned.
- KLMA 30617 misfolding -> KLMA 30617 subunit in the cytoplasm. KLMA_30617_degradation_misfolding_c, no gene assigned.
- 491 ATP + 491 H2O + KLMA 30617 subunit -> 491 H+ + 491 ADP + 491 phosphate + 33 L-glycine + 26 L-serine + 17 L-glutamate + 14 L-glutamine + 14 L-aspartate + 27 L-alanine + 22 L-asparagine + 9 L-arginine + 13 L-threonine + 8 L-cysteine + 9 L-tryptophan + 14 L-methionine + 41 L-leucine + 32 L-valine + 26 L-isoleucine + 26 L-lysine + 8 L-proline + 3 L-histidine + 16 L-phenylalanine + 21 L-tyrosine in the cytoplasm. r_KLMA_30617_subunit_degradation, no gene assigned.
- KLMA_30617_M9_misf -> KLMA_30617_M9_misf2 in the endoplasmic reticulum. KLMA 30617 M9 cycle accumulation, no gene assigned.
- 2 GDP-alpha-D-mannose[Golgi] + KLMA 30617 M8[Golgi] -> 2 GDP[Golgi] + KLMA 30617 M8 GNG G1[Golgi] in the Golgi. KLMA 30617 M8 GLNG Golgi N linked glycosylation I sec Och1p complex, no gene assigned.
- 2 GDP-alpha-D-mannose[Golgi] + KLMA 30617 M8 GNG G1[Golgi] -> 2 GDP[Golgi] + KLMA 30617 M8 GNG G2[Golgi] in the Golgi. KLMA 30617 M8 GLNG Golgi N linked glycosylation II sec MPOLI complex, no gene assigned.
- 15.6 GDP-alpha-D-mannose[Golgi] + KLMA 30617 M8 GNG G2[Golgi] -> 15.6 GDP[Golgi] + KLMA 30617 M8 GNG G3[Golgi] in the Golgi. KLMA 30617 M8 GLNG Golgi N linked glycosylation III sec MPoLII complex, no gene assigned.
- 2 GDP-alpha-D-mannose[Golgi] + KLMA 30617 M8 GNG G3[Golgi] -> 2 GDP[Golgi] + KLMA 30617 M8 GNG G4[Golgi] in the Golgi. KLMA 30617 M8 GLNG Golgi N linked glycosylation II sec Mnn1p Mnn2p Mnn5p complex, no gene assigned.
- KLMA 30617 M8 GNG G4[Golgi] -> KLMA 30617 M8 GNG G4 mature[Golgi] in the Golgi. KLMA_30617_M8_GNG_G4 Mature, no gene assigned.
- KLMA 30631 peptide -> KLMA 30631 folding in the mitochondrion. KLMA_30631 folding into m, no gene assigned.
- KLMA 30631 folding -> KLMA 30631 misfolding in the mitochondrion. KLMA_30631 Misfolding, no gene assigned.
- KLMA 30631 misfolding -> KLMA 30631 subunit in the mitochondrion. KLMA_30631 Misfolding, no gene assigned.
- KLMA 30640 peptide -> KLMA 30640 folding in the peroxisome. KLMA_30640 folding into p, no gene assigned.
- KLMA 30640 folding -> KLMA 30640 misfolding in the peroxisome. KLMA_30640 Misfolding, no gene assigned.
- KLMA 30640 misfolding -> KLMA 30640 subunit in the peroxisome. KLMA_30640 Misfolding, no gene assigned.
- KLMA 30654 peptide -> KLMA 30654 folding in the mitochondrion. KLMA_30654 folding into m, no gene assigned.
- KLMA 30654 folding -> KLMA 30654 misfolding in the mitochondrion. KLMA_30654 Misfolding, no gene assigned.
- KLMA 30654 misfolding -> KLMA 30654 subunit in the mitochondrion. KLMA_30654 Misfolding, no gene assigned.
- KLMA 30672 peptide -> KLMA 30672 folding in the vacuole. KLMA_30672 folding into v, no gene assigned.
- KLMA 30672 folding -> KLMA 30672 misfolding in the vacuole. KLMA_30672 Misfolding, no gene assigned.
- KLMA 30672 misfolding -> KLMA 30672 subunit in the vacuole. KLMA_30672 Misfolding, no gene assigned.
- KLMA 30679 peptide -> KLMA 30679 folding in the mitochondrion. KLMA_30679 folding into m, no gene assigned.
- KLMA 30679 folding -> KLMA 30679 misfolding in the mitochondrion. KLMA_30679 Misfolding, no gene assigned.
- KLMA 30679 misfolding -> KLMA 30679 subunit in the mitochondrion. KLMA_30679 Misfolding, no gene assigned.
- KLMA 30695 peptide -> KLMA 30695 folding in the mitochondrion. KLMA_30695 folding into m, no gene assigned.
- KLMA 30695 folding -> KLMA 30695 misfolding in the mitochondrion. KLMA_30695 Misfolding, no gene assigned.
- KLMA 30695 misfolding -> KLMA 30695 subunit in the mitochondrion. KLMA_30695 Misfolding, no gene assigned.
- KLMA 30722 peptide -> KLMA 30722 folding in the mitochondrion. KLMA_30722 folding into m, no gene assigned.
- KLMA 30722 folding -> KLMA 30722 misfolding in the mitochondrion. KLMA_30722 Misfolding, no gene assigned.
- KLMA 30722 misfolding -> KLMA 30722 subunit in the mitochondrion. KLMA_30722 Misfolding, no gene assigned.
- KLMA_30728_misf -> KLMA_30728_misf_G1 in the endoplasmic reticulum. KLMA_30728_ERAD2B, no gene assigned.
- KLMA_30728_misf_G1 -> KLMA_30728_misf_G2 in the endoplasmic reticulum. KLMA_30728_ER no real function3, no gene assigned.
- KLMA_30728_misf_G2 -> KLMA_30728_misf_G3 in the endoplasmic reticulum. KLMA_30728_ER no real function4, no gene assigned.
- KLMA_30728_misf_G3 -> KLMA_30728_misf_G4 in the endoplasmic reticulum. KLMA 30728 GPImisfoldII, no gene assigned.
- KLMA_30728_misf_G4 -> KLMA_30728_misf_G5 in the endoplasmic reticulum. KLMA_30728_Survaliancecplx formation of misfoled protein_Yos9p_Hrd3p_Hrd1p_Usa1p_Der1p, no gene assigned.
- KLMA 30728 misf G6 -> KLMA 30728 misfolding in the cytoplasm. KLMA 30728 ERAD sec Dsk2p Rad23p Uba1p complex, no gene assigned.
- KLMA 30728 misfolding -> KLMA 30728 subunit in the cytoplasm. KLMA_30728_degradation_misfolding_c, no gene assigned.
- 735 ATP + 735 H2O + KLMA 30728 subunit -> 735 H+ + 735 ADP + 735 phosphate + 41 L-glycine + 49 L-serine + 32 L-glutamate + 13 L-glutamine + 14 L-aspartate + 48 L-alanine + 24 L-asparagine + 20 L-arginine + 29 L-threonine + 11 L-cysteine + 9 L-tryptophan + 23 L-methionine + 43 L-leucine + 45 L-valine + 34 L-isoleucine + 29 L-lysine + 23 L-proline + 10 L-histidine + 41 L-phenylalanine + 29 L-tyrosine in the cytoplasm. r_KLMA_30728_subunit_degradation, no gene assigned.
- KLMA_30728_misf -> KLMA_30728_misf2 in the endoplasmic reticulum. KLMA_30728_cycle_accumulation, no gene assigned.
- KLMA_30728[Golgi] -> KLMA 30728 mature[Golgi] in the Golgi. KLMA_30728 Mature, no gene assigned.
- KLMA_40003_GPI_G6_OG_M1_M9_misf -> KLMA_40003_GPI_G6_OG_M1_M9_misf_G1 in the endoplasmic reticulum. KLMA 40003 GPI G6 OG M1 M9 ERAD2B, no gene assigned.
- KLMA_40003_GPI_G6_OG_M1_M9_misf_G4 -> KLMA_40003_GPI_G6_OG_M1_M9_misf_G5 in the endoplasmic reticulum. KLMA_40003_GPI_G6_OG_M1_M9_Survaliancecplx formation of misfoled protein_Yos9p_Hrd3p_Hrd1p_Usa1p_Der1p, no gene assigned.
- KLMA 40003 misfolding -> KLMA 40003 subunit in the cytoplasm. KLMA_40003_degradation_misfolding_c, no gene assigned.
- 596 ATP + 596 H2O + KLMA 40003 subunit -> 596 H+ + 596 ADP + 596 phosphate + 21 L-glycine + 53 L-serine + 17 L-glutamate + 11 L-glutamine + 38 L-aspartate + 40 L-alanine + 37 L-asparagine + 9 L-arginine + 44 L-threonine + L-cysteine + 6 L-tryptophan + 7 L-methionine + 39 L-leucine + 25 L-valine + 24 L-isoleucine + 23 L-lysine + 18 L-proline + 9 L-histidine + 18 L-phenylalanine + 20 L-tyrosine in the cytoplasm. r_KLMA_40003_subunit_degradation, no gene assigned.
- KLMA_40003_GPI_G6_OG_M1_M9_misf -> KLMA_40003_GPI_G6_OG_M1_M9_misf2 in the endoplasmic reticulum. KLMA 40003 GPI G6 OG M1 M9 cycle accumulation, no gene assigned.
- 11 GDP-alpha-D-mannose[Golgi] + KLMA 40003 GPI G6 OG M1 M8[Golgi] -> 11 GDP[Golgi] + KLMA 40003 GPI G6 OG M1 M8 GNG G1[Golgi] in the Golgi. KLMA 40003 GPI G6 OG M1 M8 GLNG Golgi N linked glycosylation I sec Och1p complex, no gene assigned.
- 11 GDP-alpha-D-mannose[Golgi] + KLMA 40003 GPI G6 OG M1 M8 GNG G1[Golgi] -> 11 GDP[Golgi] + KLMA 40003 GPI G6 OG M1 M8 GNG G2[Golgi] in the Golgi. KLMA 40003 GPI G6 OG M1 M8 GLNG Golgi N linked glycosylation II sec MPOLI complex, no gene assigned.
- 85.8 GDP-alpha-D-mannose[Golgi] + KLMA 40003 GPI G6 OG M1 M8 GNG G2[Golgi] -> 85.8 GDP[Golgi] + KLMA 40003 GPI G6 OG M1 M8 GNG G3[Golgi] in the Golgi. KLMA 40003 GPI G6 OG M1 M8 GLNG Golgi N linked glycosylation III sec MPoLII complex, no gene assigned.
- 11 GDP-alpha-D-mannose[Golgi] + KLMA 40003 GPI G6 OG M1 M8 GNG G3[Golgi] -> 11 GDP[Golgi] + KLMA 40003 GPI G6 OG M1 M8 GNG G4[Golgi] in the Golgi. KLMA 40003 GPI G6 OG M1 M8 GLNG Golgi N linked glycosylation II sec Mnn1p Mnn2p Mnn5p complex, no gene assigned.
- 6 GDP-alpha-D-mannose[Golgi] + KLMA 40003 GPI G6 OG M1 M8 GNG G4[Golgi] -> 6 GDP[Golgi] + KLMA 40003 GPI G6 OG M1 M8 GNG G4 GOG G1[Golgi] in the Golgi. KLMA 40003 GPI G6 OG M1 M8 GNG G4 GLOG Golgi O linked manosylation I sec Kre2p ktr1p ktr3p complex, no gene assigned.
- 4 GDP-alpha-D-mannose[Golgi] + KLMA 40003 GPI G6 OG M1 M8 GNG G4 GOG G1[Golgi] -> 4 GDP[Golgi] + KLMA 40003 GPI G6 OG M1 M8 GNG G4 GOG G2[Golgi] in the Golgi. KLMA 40003 GPI G6 OG M1 M8 GNG G4 GLOG Golgi O linked manosylation II sec Mnn1p complex, no gene assigned.
- KLMA 40003 GPI G6 OG M1 M8 GNG G4 GOG G2[Golgi] -> KLMA 40003 GPI G6 OG M1 M8 GNG G4 GOG G2 mature[Golgi] in the Golgi. KLMA_40003_GPI_G6_OG_M1_M8_GNG_G4_GOG_G2 Mature, no gene assigned.
- KLMA_40006_misf -> KLMA_40006_misf_G1 in the endoplasmic reticulum. KLMA_40006_ERAD2B, no gene assigned.
- KLMA_40006_misf_G1 -> KLMA_40006_misf_G2 in the endoplasmic reticulum. KLMA_40006_ER no real function3, no gene assigned.
- KLMA_40006_misf_G2 -> KLMA_40006_misf_G3 in the endoplasmic reticulum. KLMA_40006_ER no real function4, no gene assigned.
- KLMA_40006_misf_G3 -> KLMA_40006_misf_G4 in the endoplasmic reticulum. KLMA 40006 GPImisfoldII, no gene assigned.
- KLMA_40006_misf_G4 -> KLMA_40006_misf_G5 in the endoplasmic reticulum. KLMA_40006_Survaliancecplx formation of misfoled protein_Yos9p_Hrd3p_Hrd1p_Usa1p_Der1p, no gene assigned.
- KLMA 40006 misf G6 -> KLMA 40006 misfolding in the cytoplasm. KLMA 40006 ERAD sec Dsk2p Rad23p Uba1p complex, no gene assigned.
- KLMA 40006 misfolding -> KLMA 40006 subunit in the cytoplasm. KLMA_40006_degradation_misfolding_c, no gene assigned.
- 661 ATP + 661 H2O + KLMA 40006 subunit -> 661 H+ + 661 ADP + 661 phosphate + 39 L-glycine + 43 L-serine + 27 L-glutamate + 12 L-glutamine + 16 L-aspartate + 37 L-alanine + 24 L-asparagine + 20 L-arginine + 32 L-threonine + 9 L-cysteine + 6 L-tryptophan + 14 L-methionine + 54 L-leucine + 27 L-valine + 42 L-isoleucine + 29 L-lysine + 14 L-proline + 3 L-histidine + 32 L-phenylalanine + 30 L-tyrosine in the cytoplasm. r_KLMA_40006_subunit_degradation, no gene assigned.
- KLMA_40006_misf -> KLMA_40006_misf2 in the endoplasmic reticulum. KLMA_40006_cycle_accumulation, no gene assigned.
- KLMA_40006[Golgi] -> KLMA 40006 mature[Golgi] in the Golgi. KLMA_40006 Mature, no gene assigned.
- KLMA_40009_M9_misf -> KLMA_40009_M9_misf_G1 in the endoplasmic reticulum. KLMA 40009 M9 ERAD2B, no gene assigned.
- KLMA_40009_M9_misf_G3 -> KLMA_40009_M9_misf_G4 in the endoplasmic reticulum. KLMA 40009 M9 GPImisfoldII, no gene assigned.
- KLMA_40009_M9_misf_G4 -> KLMA_40009_M9_misf_G5 in the endoplasmic reticulum. KLMA_40009_M9_Survaliancecplx formation of misfoled protein_Yos9p_Hrd3p_Hrd1p_Usa1p_Der1p, no gene assigned.
- KLMA 40009 misfolding -> KLMA 40009 subunit in the cytoplasm. KLMA_40009_degradation_misfolding_c, no gene assigned.
- 871 ATP + 871 H2O + KLMA 40009 subunit -> 871 H+ + 871 ADP + 871 phosphate + 53 L-glycine + 65 L-serine + 25 L-glutamate + 9 L-glutamine + 22 L-aspartate + 63 L-alanine + 29 L-asparagine + 19 L-arginine + 38 L-threonine + 10 L-cysteine + 16 L-tryptophan + 15 L-methionine + 66 L-leucine + 58 L-valine + 56 L-isoleucine + 28 L-lysine + 18 L-proline + 9 L-histidine + 50 L-phenylalanine + 22 L-tyrosine in the cytoplasm. r_KLMA_40009_subunit_degradation, no gene assigned.
- KLMA_40009_M9_misf -> KLMA_40009_M9_misf2 in the endoplasmic reticulum. KLMA 40009 M9 cycle accumulation, no gene assigned.
- 2 GDP-alpha-D-mannose[Golgi] + KLMA 40009 M8[Golgi] -> 2 GDP[Golgi] + KLMA 40009 M8 GNG G1[Golgi] in the Golgi. KLMA 40009 M8 GLNG Golgi N linked glycosylation I sec Och1p complex, no gene assigned.
- 2 GDP-alpha-D-mannose[Golgi] + KLMA 40009 M8 GNG G1[Golgi] -> 2 GDP[Golgi] + KLMA 40009 M8 GNG G2[Golgi] in the Golgi. KLMA 40009 M8 GLNG Golgi N linked glycosylation II sec MPOLI complex, no gene assigned.
- 15.6 GDP-alpha-D-mannose[Golgi] + KLMA 40009 M8 GNG G2[Golgi] -> 15.6 GDP[Golgi] + KLMA 40009 M8 GNG G3[Golgi] in the Golgi. KLMA 40009 M8 GLNG Golgi N linked glycosylation III sec MPoLII complex, no gene assigned.
- 2 GDP-alpha-D-mannose[Golgi] + KLMA 40009 M8 GNG G3[Golgi] -> 2 GDP[Golgi] + KLMA 40009 M8 GNG G4[Golgi] in the Golgi. KLMA 40009 M8 GLNG Golgi N linked glycosylation II sec Mnn1p Mnn2p Mnn5p complex, no gene assigned.
- KLMA 40009 M8 GNG G4[Golgi] -> KLMA 40009 M8 GNG G4 mature[Golgi] in the Golgi. KLMA_40009_M8_GNG_G4 Mature, no gene assigned.
- KLMA_40019_M9_misf -> KLMA_40019_M9_misf_G1 in the endoplasmic reticulum. KLMA 40019 M9 ERAD2B, no gene assigned.
- KLMA_40019_M9_misf_G3 -> KLMA_40019_M9_misf_G4 in the endoplasmic reticulum. KLMA 40019 M9 GPImisfoldII, no gene assigned.
- KLMA_40019_M9_misf_G4 -> KLMA_40019_M9_misf_G5 in the endoplasmic reticulum. KLMA_40019_M9_Survaliancecplx formation of misfoled protein_Yos9p_Hrd3p_Hrd1p_Usa1p_Der1p, no gene assigned.
- KLMA 40019 misfolding -> KLMA 40019 subunit in the cytoplasm. KLMA_40019_degradation_misfolding_c, no gene assigned.
- 702 ATP + 702 H2O + KLMA 40019 subunit -> 702 H+ + 702 ADP + 702 phosphate + 27 L-glycine + 44 L-serine + 24 L-glutamate + 18 L-glutamine + 17 L-aspartate + 38 L-alanine + 26 L-asparagine + 12 L-arginine + 35 L-threonine + 9 L-cysteine + 13 L-tryptophan + 10 L-methionine + 59 L-leucine + 43 L-valine + 51 L-isoleucine + 32 L-lysine + 19 L-proline + 6 L-histidine + 36 L-phenylalanine + 22 L-tyrosine in the cytoplasm. r_KLMA_40019_subunit_degradation, no gene assigned.
- KLMA_40019_M9_misf -> KLMA_40019_M9_misf2 in the endoplasmic reticulum. KLMA 40019 M9 cycle accumulation, no gene assigned.
- 6 GDP-alpha-D-mannose[Golgi] + KLMA 40019 M8[Golgi] -> 6 GDP[Golgi] + KLMA 40019 M8 GNG G1[Golgi] in the Golgi. KLMA 40019 M8 GLNG Golgi N linked glycosylation I sec Och1p complex, no gene assigned.
- 6 GDP-alpha-D-mannose[Golgi] + KLMA 40019 M8 GNG G1[Golgi] -> 6 GDP[Golgi] + KLMA 40019 M8 GNG G2[Golgi] in the Golgi. KLMA 40019 M8 GLNG Golgi N linked glycosylation II sec MPOLI complex, no gene assigned.
- 46.8 GDP-alpha-D-mannose[Golgi] + KLMA 40019 M8 GNG G2[Golgi] -> 46.8 GDP[Golgi] + KLMA 40019 M8 GNG G3[Golgi] in the Golgi. KLMA 40019 M8 GLNG Golgi N linked glycosylation III sec MPoLII complex, no gene assigned.
- 6 GDP-alpha-D-mannose[Golgi] + KLMA 40019 M8 GNG G3[Golgi] -> 6 GDP[Golgi] + KLMA 40019 M8 GNG G4[Golgi] in the Golgi. KLMA 40019 M8 GLNG Golgi N linked glycosylation II sec Mnn1p Mnn2p Mnn5p complex, no gene assigned.
- KLMA 40019 M8 GNG G4[Golgi] -> KLMA 40019 M8 GNG G4 mature[Golgi] in the Golgi. KLMA_40019_M8_GNG_G4 Mature, no gene assigned.
- KLMA 40047 peptide -> KLMA 40047 folding in the mitochondrion. KLMA_40047 folding into m, no gene assigned.
- KLMA 40047 folding -> KLMA 40047 misfolding in the mitochondrion. KLMA_40047 Misfolding, no gene assigned.
- KLMA 40047 misfolding -> KLMA 40047 subunit in the mitochondrion. KLMA_40047 Misfolding, no gene assigned.
- KLMA_40070_GPI_G6_M9_misf -> KLMA_40070_GPI_G6_M9_misf_G1 in the endoplasmic reticulum. KLMA 40070 GPI G6 M9 ERAD2B, no gene assigned.
- KLMA_40070_GPI_G6_M9_misf_G4 -> KLMA_40070_GPI_G6_M9_misf_G5 in the endoplasmic reticulum. KLMA_40070_GPI_G6_M9_Survaliancecplx formation of misfoled protein_Yos9p_Hrd3p_Hrd1p_Usa1p_Der1p, no gene assigned.
- KLMA 40070 misfolding -> KLMA 40070 subunit in the cytoplasm. KLMA_40070_degradation_misfolding_c, no gene assigned.
- 600 ATP + 600 H2O + KLMA 40070 subunit -> 600 H+ + 600 ADP + 600 phosphate + 29 L-glycine + 40 L-serine + 19 L-glutamate + 11 L-glutamine + 14 L-aspartate + 40 L-alanine + 13 L-asparagine + 7 L-arginine + 27 L-threonine + 7 L-cysteine + 5 L-tryptophan + 11 L-methionine + 58 L-leucine + 41 L-valine + 47 L-isoleucine + 22 L-lysine + 18 L-proline + 6 L-histidine + 29 L-phenylalanine + 19 L-tyrosine in the cytoplasm. r_KLMA_40070_subunit_degradation, no gene assigned.
- KLMA_40070_GPI_G6_M9_misf -> KLMA_40070_GPI_G6_M9_misf2 in the endoplasmic reticulum. KLMA 40070 GPI G6 M9 cycle accumulation, no gene assigned.
- 4 GDP-alpha-D-mannose[Golgi] + KLMA 40070 GPI G6 M8[Golgi] -> 4 GDP[Golgi] + KLMA 40070 GPI G6 M8 GNG G1[Golgi] in the Golgi. KLMA 40070 GPI G6 M8 GLNG Golgi N linked glycosylation I sec Och1p complex, no gene assigned.
- 4 GDP-alpha-D-mannose[Golgi] + KLMA 40070 GPI G6 M8 GNG G1[Golgi] -> 4 GDP[Golgi] + KLMA 40070 GPI G6 M8 GNG G2[Golgi] in the Golgi. KLMA 40070 GPI G6 M8 GLNG Golgi N linked glycosylation II sec MPOLI complex, no gene assigned.
- 31.2 GDP-alpha-D-mannose[Golgi] + KLMA 40070 GPI G6 M8 GNG G2[Golgi] -> 31.2 GDP[Golgi] + KLMA 40070 GPI G6 M8 GNG G3[Golgi] in the Golgi. KLMA 40070 GPI G6 M8 GLNG Golgi N linked glycosylation III sec MPoLII complex, no gene assigned.
- 4 GDP-alpha-D-mannose[Golgi] + KLMA 40070 GPI G6 M8 GNG G3[Golgi] -> 4 GDP[Golgi] + KLMA 40070 GPI G6 M8 GNG G4[Golgi] in the Golgi. KLMA 40070 GPI G6 M8 GLNG Golgi N linked glycosylation II sec Mnn1p Mnn2p Mnn5p complex, no gene assigned.
- KLMA 40070 GPI G6 M8 GNG G4[Golgi] -> KLMA 40070 GPI G6 M8 GNG G4 mature[Golgi] in the Golgi. KLMA_40070_GPI_G6_M8_GNG_G4 Mature, no gene assigned.
- KLMA 40083 peptide -> KLMA 40083 folding in the peroxisome. KLMA_40083 folding into p, no gene assigned.
- KLMA 40083 folding -> KLMA 40083 misfolding in the peroxisome. KLMA_40083 Misfolding, no gene assigned.
- KLMA 40083 misfolding -> KLMA 40083 subunit in the peroxisome. KLMA_40083 Misfolding, no gene assigned.
- KLMA_40084_M9_misf -> KLMA_40084_M9_misf_G1 in the endoplasmic reticulum. KLMA 40084 M9 ERAD2B, no gene assigned.
- KLMA_40084_M9_misf_G3 -> KLMA_40084_M9_misf_G4 in the endoplasmic reticulum. KLMA 40084 M9 GPImisfoldII, no gene assigned.
- KLMA_40084_M9_misf_G4 -> KLMA_40084_M9_misf_G5 in the endoplasmic reticulum. KLMA_40084_M9_Survaliancecplx formation of misfoled protein_Yos9p_Hrd3p_Hrd1p_Usa1p_Der1p, no gene assigned.
- KLMA 40084 misfolding -> KLMA 40084 subunit in the cytoplasm. KLMA_40084_degradation_misfolding_c, no gene assigned.
- 712 ATP + 712 H2O + KLMA 40084 subunit -> 712 H+ + 712 ADP + 712 phosphate + 44 L-glycine + 65 L-serine + 10 L-glutamate + 20 L-glutamine + 18 L-aspartate + 26 L-alanine + 14 L-asparagine + 17 L-arginine + 39 L-threonine + 11 L-cysteine + 11 L-tryptophan + 14 L-methionine + 83 L-leucine + 42 L-valine + 40 L-isoleucine + 17 L-lysine + 19 L-proline + 11 L-histidine + 33 L-phenylalanine + 15 L-tyrosine in the cytoplasm. r_KLMA_40084_subunit_degradation, no gene assigned.
- KLMA_40084_M9_misf -> KLMA_40084_M9_misf2 in the endoplasmic reticulum. KLMA 40084 M9 cycle accumulation, no gene assigned.
- 4 GDP-alpha-D-mannose[Golgi] + KLMA 40084 M8[Golgi] -> 4 GDP[Golgi] + KLMA 40084 M8 GNG G1[Golgi] in the Golgi. KLMA 40084 M8 GLNG Golgi N linked glycosylation I sec Och1p complex, no gene assigned.
- 4 GDP-alpha-D-mannose[Golgi] + KLMA 40084 M8 GNG G1[Golgi] -> 4 GDP[Golgi] + KLMA 40084 M8 GNG G2[Golgi] in the Golgi. KLMA 40084 M8 GLNG Golgi N linked glycosylation II sec MPOLI complex, no gene assigned.
- 31.2 GDP-alpha-D-mannose[Golgi] + KLMA 40084 M8 GNG G2[Golgi] -> 31.2 GDP[Golgi] + KLMA 40084 M8 GNG G3[Golgi] in the Golgi. KLMA 40084 M8 GLNG Golgi N linked glycosylation III sec MPoLII complex, no gene assigned.